Citrate cycle (TCA cycle) - Bordetella genomosp. 13
KEGG pathway bgm00020
Organism: Bordetella genomosp. 13 (Prokaryotes > Bacteria > Betaproteobacteria > Bordetella)
Genes are placed on KEGG's reference pathway by orthology. The organism may not use every step.
Class: Metabolism > Carbohydrate metabolism

The citrate cycle (TCA cycle, Krebs cycle) is an important aerobic pathway for the final steps of the oxidation of carbohydrates and fatty acids. The cycle starts with acetyl-CoA, the activated form of acetate, derived from glycolysis and pyruvate oxidation for carbohydrates and from beta oxidation of fatty acids. The two-carbon acetyl group in acetyl-CoA is transferred to the four-carbon compound of oxaloacetate to form the six-carbon compound of citrate. In a series of reactions two carbons in citrate are oxidized to CO2 and the reaction pathway supplies NADH for use in the oxidative phosphorylation and other metabolic processes. The pathway also supplies important precursor metabolites including 2-oxoglutarate. At the end of the cycle the remaining four-carbon part is transformed back to oxaloacetate. According to the genome sequence data, many organisms seem to lack genes for the full cycle, but contain genes for specific segments.

Citrate cycle (TCA cycle, Krebs cycle) (module M00009, complete in this genome):
1. Acetyl-CoA + Oxaloacetate <=> Citrate. Citrate + CoA <=> Acetyl-CoA + H2O + Oxaloacetate (R00351, EC 2.3.3.1, 2.3.3.5). Catalysed by citrate synthase: CAL15_01800, CAL15_16295, CAL15_19740, CAL15_21980; 2-methylcitrate synthase: CAL15_16345.
2. Citrate <=> Isocitrate. Citrate <=> cis-Aconitate + H2O (R01325, EC 4.2.1.3). Catalysed by aconitate hydratase 2 / 2-methylisocitrate dehydratase: CAL15_15540; aconitate hydratase A / 2-methylisocitrate dehydratase: CAL15_11215, CAL15_15575. Then: Isocitrate <=> cis-Aconitate + H2O (R01900, EC 4.2.1.3). Catalysed by aconitate hydratase 2 / 2-methylisocitrate dehydratase: CAL15_15540; aconitate hydratase A / 2-methylisocitrate dehydratase: CAL15_11215, CAL15_15575. Alternatively: Citrate <=> Isocitrate (R01324, EC 4.2.1.3). Catalysed by aconitate hydratase 2 / 2-methylisocitrate dehydratase: CAL15_15540; aconitate hydratase A / 2-methylisocitrate dehydratase: CAL15_11215, CAL15_15575.
3. Isocitrate => 2-Oxoglutarate. Isocitrate + NADP+ <=> Oxalosuccinate + NADPH + H+ (R01899, EC 1.1.1.42). Catalysed by isocitrate dehydrogenase: CAL15_17875, CAL15_17880. Then: Oxalosuccinate <=> 2-Oxoglutarate + CO2 (R00268, EC 1.1.1.42). Catalysed by isocitrate dehydrogenase: CAL15_17875, CAL15_17880. Alternatively: Isocitrate + NADP+ <=> 2-Oxoglutarate + CO2 + NADPH + H+ (R00267, EC 1.1.1.42). Catalysed by isocitrate dehydrogenase: CAL15_17875, CAL15_17880.
4. 2-Oxoglutarate + Enzyme N6-(lipoyl)lysine => [Dihydrolipoyllysine-residue succinyltransferase] S-succinyldihydrolipoyllysine. 2-Oxoglutarate + Thiamin diphosphate <=> 3-Carboxy-1-hydroxypropyl-ThPP + CO2 (R00621, EC 1.2.4.2). Catalysed by 2-oxoglutarate dehydrogenase E1 component: CAL15_16260. Then: 3-Carboxy-1-hydroxypropyl-ThPP + Enzyme N6-(lipoyl)lysine <=> [Dihydrolipoyllysine-residue succinyltransferase] S-succinyldihydrolipoyllysine + Thiamin diphosphate (R03316, EC 1.2.4.2). Catalysed by 2-oxoglutarate dehydrogenase E1 component: CAL15_16260. Alternatively: 2-Oxoglutarate + Enzyme N6-(lipoyl)lysine <=> [Dihydrolipoyllysine-residue succinyltransferase] S-succinyldihydrolipoyllysine + CO2 (R01700, EC 1.2.4.2). Catalysed by 2-oxoglutarate dehydrogenase E1 component: CAL15_16260.
5. [Dihydrolipoyllysine-residue succinyltransferase] S-succinyldihydrolipoyllysine <=> Succinyl-CoA + Enzyme N6-(dihydrolipoyl)lysine. Succinyl-CoA + Enzyme N6-(dihydrolipoyl)lysine <=> CoA + [Dihydrolipoyllysine-residue succinyltransferase] S-succinyldihydrolipoyllysine (R02570, EC 2.3.1.61). Catalysed by 2-oxoglutarate dehydrogenase E2 component (dihydrolipoamide succinyltransferase): CAL15_16255.
6. Enzyme N6-(dihydrolipoyl)lysine <=> Enzyme N6-(lipoyl)lysine. Enzyme N6-(dihydrolipoyl)lysine + NAD+ <=> Enzyme N6-(lipoyl)lysine + NADH + H+ (R07618, EC 1.8.1.4). Catalysed by dihydrolipoyl dehydrogenase: CAL15_08095, CAL15_13980, CAL15_16250.
7. Succinyl-CoA <=> Succinate. ATP + Succinate + CoA <=> ADP + Orthophosphate + Succinyl-CoA (R00405, EC 6.2.1.5). Catalysed by succinyl-CoA synthetase alpha subunit: CAL15_09915; succinyl-CoA synthetase beta subunit: CAL15_09920.
8. Succinate <=> Fumarate. Quinone + Succinate <=> Hydroquinone + Fumarate (R02164, EC 1.3.5.1). Catalysed by succinate dehydrogenase flavoprotein subunit: CAL15_16310; succinate dehydrogenase iron-sulfur subunit: sdhB (CAL15_16305); succinate dehydrogenase cytochrome b subunit: CAL15_16320; succinate dehydrogenase membrane anchor subunit: CAL15_16315.
9. Fumarate <=> (S)-Malate. (S)-Malate <=> Fumarate + H2O (R01082, EC 4.2.1.2). Catalysed by fumarate hydratase, class I: CAL15_19465; fumarate hydratase, class II: fumC (CAL15_07365), CAL15_19340, CAL15_20600.
10. (S)-Malate => Oxaloacetate. (S)-Malate + NAD+ <=> Oxaloacetate + NADH + H+ (R00342, EC 1.1.1.37). Catalysed by malate dehydrogenase: CAL15_16330. Alternatively: (S)-Malate + Quinone <=> Oxaloacetate + Hydroquinone (R00361, EC 1.1.5.4). Catalysed by malate dehydrogenase (quinone): CAL15_02300.

Pyruvate oxidation, pyruvate => acetyl-CoA (module M00307, complete in this genome):
1. Pyruvate + Thiamin diphosphate => 2-(alpha-Hydroxyethyl)thiamine diphosphate. Pyruvate + Thiamin diphosphate <=> 2-(alpha-Hydroxyethyl)thiamine diphosphate + CO2 (R00014, EC 1.2.4.1). Catalysed by pyruvate dehydrogenase E1 component: CAL15_08105, CAL15_16270.
2. 2-(alpha-Hydroxyethyl)thiamine diphosphate + Enzyme N6-(lipoyl)lysine <=> [Dihydrolipoyllysine-residue acetyltransferase] S-acetyldihydrolipoyllysine + Thiamin diphosphate (R03270, EC 1.2.4.1). Catalysed by pyruvate dehydrogenase E1 component: CAL15_08105, CAL15_16270.
3. [Dihydrolipoyllysine-residue acetyltransferase] S-acetyldihydrolipoyllysine <=> Acetyl-CoA + Enzyme N6-(dihydrolipoyl)lysine. Acetyl-CoA + Enzyme N6-(dihydrolipoyl)lysine <=> CoA + [Dihydrolipoyllysine-residue acetyltransferase] S-acetyldihydrolipoyllysine (R02569, EC 2.3.1.12). Catalysed by pyruvate dehydrogenase E2 component (dihydrolipoyllysine-residue acetyltransferase): CAL15_08100.
- Alternative to steps 1-3: Pyruvate => Acetyl-CoA. Pyruvate + CoA + NAD+ <=> Acetyl-CoA + CO2 + NADH + H+ (R00209, EC 1.2.1.104). Catalysed by pyruvate dehydrogenase E1 component: CAL15_08105, CAL15_16270; dihydrolipoyl dehydrogenase: CAL15_08095, CAL15_13980, CAL15_16250; pyruvate dehydrogenase E2 component (dihydrolipoyllysine-residue acetyltransferase): CAL15_08100.
4. Enzyme N6-(dihydrolipoyl)lysine <=> Enzyme N6-(lipoyl)lysine. Reaction R07618 (CAL15_08095, CAL15_13980, CAL15_16250), as in step 6 of module M00009.

Further reactions:
- Oxaloacetate => Phosphoenolpyruvate. GTP + Oxaloacetate <=> GDP + Phosphoenolpyruvate + CO2 (R00431, EC 4.1.1.32). Catalysed by phosphoenolpyruvate carboxykinase (GTP): CAL15_08520.
- Oxaloacetate => Phosphoenolpyruvate. ITP + Oxaloacetate <=> IDP + Phosphoenolpyruvate + CO2 (R00726, EC 4.1.1.32). Catalysed by phosphoenolpyruvate carboxykinase (GTP): CAL15_08520.

Compounds on the reference map, across all species:
Pyruvate; Acetyl-CoA; 2-Oxoglutarate; Oxaloacetate; Succinate; Thiamin diphosphate; Phosphoenolpyruvate; Succinyl-CoA; Fumarate; (S)-Malate; Citrate; Isocitrate; cis-Aconitate; 2-(alpha-Hydroxyethyl)thiamine diphosphate; Oxalosuccinate; 3-Carboxy-1-hydroxypropyl-ThPP; Enzyme N6-(lipoyl)lysine; Enzyme N6-(dihydrolipoyl)lysine; [Dihydrolipoyllysine-residue succinyltransferase] S-succinyldihydrolipoyllysine; [Dihydrolipoyllysine-residue acetyltransferase] S-acetyldihydrolipoyllysine

Modules complete in this genome:
- Citrate cycle, first carbon oxidation, oxaloacetate => 2-oxoglutarate (M00010)
- Citrate cycle, second carbon oxidation, 2-oxoglutarate => oxaloacetate (M00011)
- Gluconeogenesis, oxaloacetate => fructose-6P (M00003)
- Citrate cycle (TCA cycle, Krebs cycle) (M00009)
- Pyruvate oxidation, pyruvate => acetyl-CoA (M00307)
- Methylcitrate cycle (M00982)

Related pathways:
- Glycolysis / Gluconeogenesis; Ascorbate and aldarate metabolism; Fatty acid biosynthesis; Fatty acid degradation; Oxidative phosphorylation; Arginine biosynthesis; Alanine, aspartate and glutamate metabolism; Valine, leucine and isoleucine degradation; Tyrosine metabolism; D-Amino acid metabolism; Glyoxylate and dicarboxylate metabolism
